Acyl-protein thioesterase 2 (gene LYPLA2, UniProt O95372, HMDBP00066, locus 1p36.11); also called APT-2, LPL-II, LysoPLA II, Lysophospholipase II (part 5 of 9)

Organism: Homo sapiens

Associated metabolites
PC(20:4(5Z,8Z,10E,14Z)-OH(12S)/16:1(9Z)); PC(20:4(5Z,8Z,10E,14Z)-OH(12S)/17:0); PC(20:4(5Z,8Z,10E,14Z)-OH(12S)/18:0); PC(20:4(5Z,8Z,10E,14Z)-OH(12S)/18:1(11Z)); PC(20:4(5Z,8Z,10E,14Z)-OH(12S)/18:1(9Z)); PC(20:4(5Z,8Z,10E,14Z)-OH(12S)/18:2(9Z,12Z)); PC(20:4(5Z,8Z,10E,14Z)-OH(12S)/18:3(6Z,9Z,12Z)); PC(20:4(5Z,8Z,10E,14Z)-OH(12S)/18:3(9Z,12Z,15Z)); PC(20:4(5Z,8Z,10E,14Z)-OH(12S)/18:4(6Z,9Z,12Z,15Z)); PC(20:4(5Z,8Z,10E,14Z)-OH(12S)/20:0); PC(20:4(5Z,8Z,10E,14Z)-OH(12S)/20:1(11Z)); PC(20:4(5Z,8Z,10E,14Z)-OH(12S)/20:2(11Z,14Z)); PC(20:4(5Z,8Z,10E,14Z)-OH(12S)/20:3(5Z,8Z,11Z)); PC(20:4(5Z,8Z,10E,14Z)-OH(12S)/20:3(8Z,11Z,14Z)); PC(20:4(5Z,8Z,10E,14Z)-OH(12S)/20:4(5Z,8Z,11Z,14Z)); PC(20:4(5Z,8Z,10E,14Z)-OH(12S)/20:4(8Z,11Z,14Z,17Z)); PC(20:4(5Z,8Z,10E,14Z)-OH(12S)/20:5(5Z,8Z,11Z,14Z,17Z)); PC(20:4(5Z,8Z,10E,14Z)-OH(12S)/22:0); PC(20:4(5Z,8Z,10E,14Z)-OH(12S)/22:1(13Z)); PC(20:4(5Z,8Z,10E,14Z)-OH(12S)/22:2(13Z,16Z)); PC(20:4(5Z,8Z,10E,14Z)-OH(12S)/22:3(10Z,13Z,16Z)); PC(20:4(5Z,8Z,10E,14Z)-OH(12S)/22:4(7Z,10Z,13Z,16Z)); PC(20:4(5Z,8Z,10E,14Z)-OH(12S)/22:5(4Z,7Z,10Z,13Z,16Z)); PC(20:4(5Z,8Z,10E,14Z)-OH(12S)/22:5(7Z,10Z,13Z,16Z,19Z)); PC(20:4(5Z,8Z,10E,14Z)-OH(12S)/22:6(4Z,7Z,10Z,13Z,16Z,19Z)); PC(20:4(5Z,8Z,10E,14Z)-OH(12S)/24:0); PC(20:4(5Z,8Z,10E,14Z)-OH(12S)/24:1(15Z)); PC(20:4(5Z,8Z,10E,14Z)-OH(12S)/2:0); PC(20:4(5Z,8Z,10E,14Z)-OH(12S)/DiMe(11,3)); PC(20:4(5Z,8Z,10E,14Z)-OH(12S)/DiMe(11,5)); PC(20:4(5Z,8Z,10E,14Z)-OH(12S)/DiMe(13,5)); PC(20:4(5Z,8Z,10E,14Z)-OH(12S)/DiMe(9,3)); PC(20:4(5Z,8Z,10E,14Z)-OH(12S)/DiMe(9,5)); PC(20:4(5Z,8Z,10E,14Z)-OH(12S)/P-16:0); PC(20:4(5Z,8Z,10E,14Z)-OH(12S)/P-18:0); PC(20:4(5Z,8Z,10E,14Z)-OH(12S)/P-18:1(11Z)); PC(20:4(5Z,8Z,10E,14Z)-OH(12S)/P-18:1(9Z)); PC(20:4(5Z,8Z,11Z,13E)+=O(15)/14:0); PC(20:4(5Z,8Z,11Z,13E)+=O(15)/14:1(9Z)); PC(20:4(5Z,8Z,11Z,13E)+=O(15)/15:0); PC(20:4(5Z,8Z,11Z,13E)+=O(15)/16:0); PC(20:4(5Z,8Z,11Z,13E)+=O(15)/16:1(9Z)); PC(20:4(5Z,8Z,11Z,13E)+=O(15)/17:0); PC(20:4(5Z,8Z,11Z,13E)+=O(15)/18:0); PC(20:4(5Z,8Z,11Z,13E)+=O(15)/18:1(11Z)); PC(20:4(5Z,8Z,11Z,13E)+=O(15)/18:1(9Z)); PC(20:4(5Z,8Z,11Z,13E)+=O(15)/18:2(9Z,12Z)); PC(20:4(5Z,8Z,11Z,13E)+=O(15)/18:3(6Z,9Z,12Z)); PC(20:4(5Z,8Z,11Z,13E)+=O(15)/18:3(9Z,12Z,15Z)); PC(20:4(5Z,8Z,11Z,13E)+=O(15)/18:4(6Z,9Z,12Z,15Z)); PC(20:4(5Z,8Z,11Z,13E)+=O(15)/20:0); PC(20:4(5Z,8Z,11Z,13E)+=O(15)/20:1(11Z)); PC(20:4(5Z,8Z,11Z,13E)+=O(15)/20:2(11Z,14Z)); PC(20:4(5Z,8Z,11Z,13E)+=O(15)/20:3(5Z,8Z,11Z)); PC(20:4(5Z,8Z,11Z,13E)+=O(15)/20:3(8Z,11Z,14Z)); PC(20:4(5Z,8Z,11Z,13E)+=O(15)/20:4(5Z,8Z,11Z,14Z)); PC(20:4(5Z,8Z,11Z,13E)+=O(15)/20:4(8Z,11Z,14Z,17Z)); PC(20:4(5Z,8Z,11Z,13E)+=O(15)/20:5(5Z,8Z,11Z,14Z,17Z)); PC(20:4(5Z,8Z,11Z,13E)+=O(15)/22:0); PC(20:4(5Z,8Z,11Z,13E)+=O(15)/22:1(13Z)); PC(20:4(5Z,8Z,11Z,13E)+=O(15)/22:2(13Z,16Z)); PC(20:4(5Z,8Z,11Z,13E)+=O(15)/22:4(7Z,10Z,13Z,16Z)); PC(20:4(5Z,8Z,11Z,13E)+=O(15)/22:5(4Z,7Z,10Z,13Z,16Z)); PC(20:4(5Z,8Z,11Z,13E)+=O(15)/22:5(7Z,10Z,13Z,16Z,19Z)); PC(20:4(5Z,8Z,11Z,13E)+=O(15)/22:6(4Z,7Z,10Z,13Z,16Z,19Z)); PC(20:4(5Z,8Z,11Z,13E)+=O(15)/24:0); PC(20:4(5Z,8Z,11Z,13E)+=O(15)/24:1(15Z)); PC(20:4(5Z,8Z,11Z,13E)+=O(15)/2:0); PC(20:4(5Z,8Z,11Z,13E)+=O(15)/DiMe(11,3)); PC(20:4(5Z,8Z,11Z,13E)+=O(15)/DiMe(11,5)); PC(20:4(5Z,8Z,11Z,13E)+=O(15)/DiMe(13,5)); PC(20:4(5Z,8Z,11Z,13E)+=O(15)/DiMe(9,3)); PC(20:4(5Z,8Z,11Z,13E)+=O(15)/DiMe(9,5)); PC(20:4(5Z,8Z,11Z,13E)+=O(15)/P-16:0); PC(20:4(5Z,8Z,11Z,13E)+=O(15)/P-18:0); PC(20:4(5Z,8Z,11Z,13E)+=O(15)/P-18:1(11Z)); PC(20:4(5Z,8Z,11Z,13E)+=O(15)/P-18:1(9Z)); PC(20:4(5Z,8Z,11Z,13E)-OH(15S)/14:0); PC(20:4(5Z,8Z,11Z,13E)-OH(15S)/14:1(9Z)); PC(20:4(5Z,8Z,11Z,13E)-OH(15S)/15:0); PC(20:4(5Z,8Z,11Z,13E)-OH(15S)/16:0); PC(20:4(5Z,8Z,11Z,13E)-OH(15S)/16:1(9Z)); PC(20:4(5Z,8Z,11Z,13E)-OH(15S)/17:0); PC(20:4(5Z,8Z,11Z,13E)-OH(15S)/18:0); PC(20:4(5Z,8Z,11Z,13E)-OH(15S)/18:1(11Z)); PC(20:4(5Z,8Z,11Z,13E)-OH(15S)/18:1(9Z)); PC(20:4(5Z,8Z,11Z,13E)-OH(15S)/18:2(9Z,12Z)); PC(20:4(5Z,8Z,11Z,13E)-OH(15S)/18:3(6Z,9Z,12Z)); PC(20:4(5Z,8Z,11Z,13E)-OH(15S)/18:3(9Z,12Z,15Z)); PC(20:4(5Z,8Z,11Z,13E)-OH(15S)/18:4(6Z,9Z,12Z,15Z)); PC(20:4(5Z,8Z,11Z,13E)-OH(15S)/20:0); PC(20:4(5Z,8Z,11Z,13E)-OH(15S)/20:1(11Z)); PC(20:4(5Z,8Z,11Z,13E)-OH(15S)/20:2(11Z,14Z)); PC(20:4(5Z,8Z,11Z,13E)-OH(15S)/20:3(5Z,8Z,11Z)); PC(20:4(5Z,8Z,11Z,13E)-OH(15S)/20:3(8Z,11Z,14Z)); PC(20:4(5Z,8Z,11Z,13E)-OH(15S)/20:4(5Z,8Z,11Z,14Z)); PC(20:4(5Z,8Z,11Z,13E)-OH(15S)/20:4(8Z,11Z,14Z,17Z)); PC(20:4(5Z,8Z,11Z,13E)-OH(15S)/20:5(5Z,8Z,11Z,14Z,17Z)); PC(20:4(5Z,8Z,11Z,13E)-OH(15S)/22:0); PC(20:4(5Z,8Z,11Z,13E)-OH(15S)/22:1(13Z)); PC(20:4(5Z,8Z,11Z,13E)-OH(15S)/22:2(13Z,16Z)); PC(20:4(5Z,8Z,11Z,13E)-OH(15S)/22:3(10Z,13Z,16Z)); PC(20:4(5Z,8Z,11Z,13E)-OH(15S)/22:4(7Z,10Z,13Z,16Z)); PC(20:4(5Z,8Z,11Z,13E)-OH(15S)/22:5(4Z,7Z,10Z,13Z,16Z)); PC(20:4(5Z,8Z,11Z,13E)-OH(15S)/22:5(7Z,10Z,13Z,16Z,19Z)); PC(20:4(5Z,8Z,11Z,13E)-OH(15S)/22:6(4Z,7Z,10Z,13Z,16Z,19Z)); PC(20:4(5Z,8Z,11Z,13E)-OH(15S)/24:0); PC(20:4(5Z,8Z,11Z,13E)-OH(15S)/24:1(15Z)); PC(20:4(5Z,8Z,11Z,13E)-OH(15S)/2:0); PC(20:4(5Z,8Z,11Z,13E)-OH(15S)/DiMe(11,3)); PC(20:4(5Z,8Z,11Z,13E)-OH(15S)/DiMe(11,5)); PC(20:4(5Z,8Z,11Z,13E)-OH(15S)/DiMe(13,5)); PC(20:4(5Z,8Z,11Z,13E)-OH(15S)/DiMe(9,3)); PC(20:4(5Z,8Z,11Z,13E)-OH(15S)/DiMe(9,5)); PC(20:4(5Z,8Z,11Z,13E)-OH(15S)/P-16:0); PC(20:4(5Z,8Z,11Z,13E)-OH(15S)/P-18:0); PC(20:4(5Z,8Z,11Z,13E)-OH(15S)/P-18:1(11Z)); PC(20:4(5Z,8Z,11Z,13E)-OH(15S)/P-18:1(9Z)); PC(20:4(5Z,8Z,11Z,14Z)-OH(16R)/14:0); PC(20:4(5Z,8Z,11Z,14Z)-OH(16R)/14:1(9Z)); PC(20:4(5Z,8Z,11Z,14Z)-OH(16R)/15:0); PC(20:4(5Z,8Z,11Z,14Z)-OH(16R)/16:0); PC(20:4(5Z,8Z,11Z,14Z)-OH(16R)/16:1(9Z)); PC(20:4(5Z,8Z,11Z,14Z)-OH(16R)/17:0); PC(20:4(5Z,8Z,11Z,14Z)-OH(16R)/18:0); PC(20:4(5Z,8Z,11Z,14Z)-OH(16R)/18:1(11Z)); PC(20:4(5Z,8Z,11Z,14Z)-OH(16R)/18:1(9Z)); PC(20:4(5Z,8Z,11Z,14Z)-OH(16R)/18:2(9Z,12Z)); PC(20:4(5Z,8Z,11Z,14Z)-OH(16R)/18:3(6Z,9Z,12Z)); PC(20:4(5Z,8Z,11Z,14Z)-OH(16R)/18:3(9Z,12Z,15Z)); PC(20:4(5Z,8Z,11Z,14Z)-OH(16R)/18:4(6Z,9Z,12Z,15Z)); PC(20:4(5Z,8Z,11Z,14Z)-OH(16R)/20:0); PC(20:4(5Z,8Z,11Z,14Z)-OH(16R)/20:1(11Z)); PC(20:4(5Z,8Z,11Z,14Z)-OH(16R)/20:2(11Z,14Z)); PC(20:4(5Z,8Z,11Z,14Z)-OH(16R)/20:3(5Z,8Z,11Z)); PC(20:4(5Z,8Z,11Z,14Z)-OH(16R)/20:3(8Z,11Z,14Z)); PC(20:4(5Z,8Z,11Z,14Z)-OH(16R)/20:4(5Z,8Z,11Z,14Z)); PC(20:4(5Z,8Z,11Z,14Z)-OH(16R)/20:4(8Z,11Z,14Z,17Z)); PC(20:4(5Z,8Z,11Z,14Z)-OH(16R)/20:5(5Z,8Z,11Z,14Z,17Z)); PC(20:4(5Z,8Z,11Z,14Z)-OH(16R)/22:0); PC(20:4(5Z,8Z,11Z,14Z)-OH(16R)/22:1(13Z)); PC(20:4(5Z,8Z,11Z,14Z)-OH(16R)/22:2(13Z,16Z)); PC(20:4(5Z,8Z,11Z,14Z)-OH(16R)/22:3(10Z,13Z,16Z)); PC(20:4(5Z,8Z,11Z,14Z)-OH(16R)/22:4(7Z,10Z,13Z,16Z)); PC(20:4(5Z,8Z,11Z,14Z)-OH(16R)/22:5(4Z,7Z,10Z,13Z,16Z)); PC(20:4(5Z,8Z,11Z,14Z)-OH(16R)/22:5(7Z,10Z,13Z,16Z,19Z)); PC(20:4(5Z,8Z,11Z,14Z)-OH(16R)/22:6(4Z,7Z,10Z,13Z,16Z,19Z)); PC(20:4(5Z,8Z,11Z,14Z)-OH(16R)/24:0); PC(20:4(5Z,8Z,11Z,14Z)-OH(16R)/24:1(15Z)); PC(20:4(5Z,8Z,11Z,14Z)-OH(16R)/2:0); PC(20:4(5Z,8Z,11Z,14Z)-OH(16R)/DiMe(11,3)); PC(20:4(5Z,8Z,11Z,14Z)-OH(16R)/DiMe(11,5)); PC(20:4(5Z,8Z,11Z,14Z)-OH(16R)/DiMe(13,5)); PC(20:4(5Z,8Z,11Z,14Z)-OH(16R)/DiMe(9,3)); PC(20:4(5Z,8Z,11Z,14Z)-OH(16R)/DiMe(9,5)); PC(20:4(5Z,8Z,11Z,14Z)-OH(16R)/P-16:0); PC(20:4(5Z,8Z,11Z,14Z)-OH(16R)/P-18:0); PC(20:4(5Z,8Z,11Z,14Z)-OH(16R)/P-18:1(11Z)); PC(20:4(5Z,8Z,11Z,14Z)-OH(16R)/P-18:1(9Z)); PC(20:4(5Z,8Z,11Z,14Z)-OH(17)/14:0); PC(20:4(5Z,8Z,11Z,14Z)-OH(17)/14:1(9Z)); PC(20:4(5Z,8Z,11Z,14Z)-OH(17)/15:0); PC(20:4(5Z,8Z,11Z,14Z)-OH(17)/16:0); PC(20:4(5Z,8Z,11Z,14Z)-OH(17)/16:1(9Z)); PC(20:4(5Z,8Z,11Z,14Z)-OH(17)/17:0); PC(20:4(5Z,8Z,11Z,14Z)-OH(17)/18:0); PC(20:4(5Z,8Z,11Z,14Z)-OH(17)/18:1(11Z)); PC(20:4(5Z,8Z,11Z,14Z)-OH(17)/18:1(9Z)); PC(20:4(5Z,8Z,11Z,14Z)-OH(17)/18:2(9Z,12Z)); PC(20:4(5Z,8Z,11Z,14Z)-OH(17)/18:3(6Z,9Z,12Z)); PC(20:4(5Z,8Z,11Z,14Z)-OH(17)/18:3(9Z,12Z,15Z)); PC(20:4(5Z,8Z,11Z,14Z)-OH(17)/18:4(6Z,9Z,12Z,15Z)); PC(20:4(5Z,8Z,11Z,14Z)-OH(17)/20:0); PC(20:4(5Z,8Z,11Z,14Z)-OH(17)/20:1(11Z)); PC(20:4(5Z,8Z,11Z,14Z)-OH(17)/20:2(11Z,14Z)); PC(20:4(5Z,8Z,11Z,14Z)-OH(17)/20:3(5Z,8Z,11Z)); PC(20:4(5Z,8Z,11Z,14Z)-OH(17)/20:3(8Z,11Z,14Z)); PC(20:4(5Z,8Z,11Z,14Z)-OH(17)/20:4(5Z,8Z,11Z,14Z)); PC(20:4(5Z,8Z,11Z,14Z)-OH(17)/20:4(8Z,11Z,14Z,17Z)); PC(20:4(5Z,8Z,11Z,14Z)-OH(17)/20:5(5Z,8Z,11Z,14Z,17Z)); PC(20:4(5Z,8Z,11Z,14Z)-OH(17)/22:0); PC(20:4(5Z,8Z,11Z,14Z)-OH(17)/22:1(13Z)); PC(20:4(5Z,8Z,11Z,14Z)-OH(17)/22:2(13Z,16Z)); PC(20:4(5Z,8Z,11Z,14Z)-OH(17)/22:3(10Z,13Z,16Z)); PC(20:4(5Z,8Z,11Z,14Z)-OH(17)/22:4(7Z,10Z,13Z,16Z)); PC(20:4(5Z,8Z,11Z,14Z)-OH(17)/22:5(4Z,7Z,10Z,13Z,16Z)); PC(20:4(5Z,8Z,11Z,14Z)-OH(17)/22:5(7Z,10Z,13Z,16Z,19Z)); PC(20:4(5Z,8Z,11Z,14Z)-OH(17)/22:6(4Z,7Z,10Z,13Z,16Z,19Z)); PC(20:4(5Z,8Z,11Z,14Z)-OH(17)/24:0); PC(20:4(5Z,8Z,11Z,14Z)-OH(17)/24:1(15Z)); PC(20:4(5Z,8Z,11Z,14Z)-OH(17)/2:0); PC(20:4(5Z,8Z,11Z,14Z)-OH(17)/DiMe(11,3)); PC(20:4(5Z,8Z,11Z,14Z)-OH(17)/DiMe(11,5)); PC(20:4(5Z,8Z,11Z,14Z)-OH(17)/DiMe(13,5)); PC(20:4(5Z,8Z,11Z,14Z)-OH(17)/DiMe(9,3)); PC(20:4(5Z,8Z,11Z,14Z)-OH(17)/DiMe(9,5)); PC(20:4(5Z,8Z,11Z,14Z)-OH(17)/P-16:0); PC(20:4(5Z,8Z,11Z,14Z)-OH(17)/P-18:0); PC(20:4(5Z,8Z,11Z,14Z)-OH(17)/P-18:1(11Z)); PC(20:4(5Z,8Z,11Z,14Z)-OH(17)/P-18:1(9Z)); PC(20:4(5Z,8Z,11Z,14Z)-OH(18R)/14:0); PC(20:4(5Z,8Z,11Z,14Z)-OH(18R)/14:1(9Z)); PC(20:4(5Z,8Z,11Z,14Z)-OH(18R)/15:0); PC(20:4(5Z,8Z,11Z,14Z)-OH(18R)/16:0); PC(20:4(5Z,8Z,11Z,14Z)-OH(18R)/16:1(9Z)); PC(20:4(5Z,8Z,11Z,14Z)-OH(18R)/17:0); PC(20:4(5Z,8Z,11Z,14Z)-OH(18R)/18:0); PC(20:4(5Z,8Z,11Z,14Z)-OH(18R)/18:1(11Z)); PC(20:4(5Z,8Z,11Z,14Z)-OH(18R)/18:1(9Z)); PC(20:4(5Z,8Z,11Z,14Z)-OH(18R)/18:2(9Z,12Z)); PC(20:4(5Z,8Z,11Z,14Z)-OH(18R)/18:3(6Z,9Z,12Z)); PC(20:4(5Z,8Z,11Z,14Z)-OH(18R)/18:3(9Z,12Z,15Z)); PC(20:4(5Z,8Z,11Z,14Z)-OH(18R)/18:4(6Z,9Z,12Z,15Z)); PC(20:4(5Z,8Z,11Z,14Z)-OH(18R)/20:0); PC(20:4(5Z,8Z,11Z,14Z)-OH(18R)/20:1(11Z)); PC(20:4(5Z,8Z,11Z,14Z)-OH(18R)/20:2(11Z,14Z)); PC(20:4(5Z,8Z,11Z,14Z)-OH(18R)/20:3(5Z,8Z,11Z)); PC(20:4(5Z,8Z,11Z,14Z)-OH(18R)/20:3(8Z,11Z,14Z)); PC(20:4(5Z,8Z,11Z,14Z)-OH(18R)/20:4(5Z,8Z,11Z,14Z)); PC(20:4(5Z,8Z,11Z,14Z)-OH(18R)/20:4(8Z,11Z,14Z,17Z)); PC(20:4(5Z,8Z,11Z,14Z)-OH(18R)/20:5(5Z,8Z,11Z,14Z,17Z)); PC(20:4(5Z,8Z,11Z,14Z)-OH(18R)/22:0); PC(20:4(5Z,8Z,11Z,14Z)-OH(18R)/22:1(13Z)); PC(20:4(5Z,8Z,11Z,14Z)-OH(18R)/22:2(13Z,16Z)); PC(20:4(5Z,8Z,11Z,14Z)-OH(18R)/22:3(10Z,13Z,16Z)); PC(20:4(5Z,8Z,11Z,14Z)-OH(18R)/22:4(7Z,10Z,13Z,16Z)); PC(20:4(5Z,8Z,11Z,14Z)-OH(18R)/22:5(4Z,7Z,10Z,13Z,16Z)); PC(20:4(5Z,8Z,11Z,14Z)-OH(18R)/22:5(7Z,10Z,13Z,16Z,19Z)); PC(20:4(5Z,8Z,11Z,14Z)-OH(18R)/22:6(4Z,7Z,10Z,13Z,16Z,19Z)); PC(20:4(5Z,8Z,11Z,14Z)-OH(18R)/24:0); PC(20:4(5Z,8Z,11Z,14Z)-OH(18R)/24:1(15Z)); PC(20:4(5Z,8Z,11Z,14Z)-OH(18R)/2:0); PC(20:4(5Z,8Z,11Z,14Z)-OH(18R)/DiMe(11,3)); PC(20:4(5Z,8Z,11Z,14Z)-OH(18R)/DiMe(11,5)); PC(20:4(5Z,8Z,11Z,14Z)-OH(18R)/DiMe(13,5)); PC(20:4(5Z,8Z,11Z,14Z)-OH(18R)/DiMe(9,3)); PC(20:4(5Z,8Z,11Z,14Z)-OH(18R)/DiMe(9,5)); PC(20:4(5Z,8Z,11Z,14Z)-OH(18R)/P-16:0); PC(20:4(5Z,8Z,11Z,14Z)-OH(18R)/P-18:0); PC(20:4(5Z,8Z,11Z,14Z)-OH(18R)/P-18:1(11Z)); PC(20:4(5Z,8Z,11Z,14Z)-OH(18R)/P-18:1(9Z)); PC(20:4(5Z,8Z,11Z,14Z)-OH(19S)/14:0); PC(20:4(5Z,8Z,11Z,14Z)-OH(19S)/14:1(9Z)); PC(20:4(5Z,8Z,11Z,14Z)-OH(19S)/15:0); PC(20:4(5Z,8Z,11Z,14Z)-OH(19S)/16:0); PC(20:4(5Z,8Z,11Z,14Z)-OH(19S)/16:1(9Z)); PC(20:4(5Z,8Z,11Z,14Z)-OH(19S)/17:0); PC(20:4(5Z,8Z,11Z,14Z)-OH(19S)/18:0); PC(20:4(5Z,8Z,11Z,14Z)-OH(19S)/18:1(11Z)); PC(20:4(5Z,8Z,11Z,14Z)-OH(19S)/18:1(9Z)); PC(20:4(5Z,8Z,11Z,14Z)-OH(19S)/18:2(9Z,12Z)); PC(20:4(5Z,8Z,11Z,14Z)-OH(19S)/18:3(6Z,9Z,12Z)); PC(20:4(5Z,8Z,11Z,14Z)-OH(19S)/18:3(9Z,12Z,15Z)); PC(20:4(5Z,8Z,11Z,14Z)-OH(19S)/18:4(6Z,9Z,12Z,15Z)); PC(20:4(5Z,8Z,11Z,14Z)-OH(19S)/20:0); PC(20:4(5Z,8Z,11Z,14Z)-OH(19S)/20:1(11Z)); PC(20:4(5Z,8Z,11Z,14Z)-OH(19S)/20:2(11Z,14Z)); PC(20:4(5Z,8Z,11Z,14Z)-OH(19S)/20:3(5Z,8Z,11Z)); PC(20:4(5Z,8Z,11Z,14Z)-OH(19S)/20:3(8Z,11Z,14Z)); PC(20:4(5Z,8Z,11Z,14Z)-OH(19S)/20:4(5Z,8Z,11Z,14Z)); PC(20:4(5Z,8Z,11Z,14Z)-OH(19S)/20:4(8Z,11Z,14Z,17Z)); PC(20:4(5Z,8Z,11Z,14Z)-OH(19S)/20:5(5Z,8Z,11Z,14Z,17Z)); PC(20:4(5Z,8Z,11Z,14Z)-OH(19S)/22:0); PC(20:4(5Z,8Z,11Z,14Z)-OH(19S)/22:1(13Z)); PC(20:4(5Z,8Z,11Z,14Z)-OH(19S)/22:2(13Z,16Z)); PC(20:4(5Z,8Z,11Z,14Z)-OH(19S)/22:3(10Z,13Z,16Z)); PC(20:4(5Z,8Z,11Z,14Z)-OH(19S)/22:4(7Z,10Z,13Z,16Z)); PC(20:4(5Z,8Z,11Z,14Z)-OH(19S)/22:5(4Z,7Z,10Z,13Z,16Z)); PC(20:4(5Z,8Z,11Z,14Z)-OH(19S)/22:5(7Z,10Z,13Z,16Z,19Z)); PC(20:4(5Z,8Z,11Z,14Z)-OH(19S)/22:6(4Z,7Z,10Z,13Z,16Z,19Z)); PC(20:4(5Z,8Z,11Z,14Z)-OH(19S)/24:0); PC(20:4(5Z,8Z,11Z,14Z)-OH(19S)/24:1(15Z)); PC(20:4(5Z,8Z,11Z,14Z)-OH(19S)/2:0); PC(20:4(5Z,8Z,11Z,14Z)-OH(19S)/DiMe(11,3)); PC(20:4(5Z,8Z,11Z,14Z)-OH(19S)/DiMe(11,5)); PC(20:4(5Z,8Z,11Z,14Z)-OH(19S)/DiMe(13,5)); PC(20:4(5Z,8Z,11Z,14Z)-OH(19S)/DiMe(9,3)); PC(20:4(5Z,8Z,11Z,14Z)-OH(19S)/DiMe(9,5)); PC(20:4(5Z,8Z,11Z,14Z)-OH(19S)/P-16:0); PC(20:4(5Z,8Z,11Z,14Z)-OH(19S)/P-18:0); PC(20:4(5Z,8Z,11Z,14Z)-OH(19S)/P-18:1(11Z)); PC(20:4(5Z,8Z,11Z,14Z)-OH(19S)/P-18:1(9Z)); PC(20:4(5Z,8Z,11Z,14Z)-OH(20)/14:0); PC(20:4(5Z,8Z,11Z,14Z)-OH(20)/14:1(9Z)); PC(20:4(5Z,8Z,11Z,14Z)-OH(20)/15:0); PC(20:4(5Z,8Z,11Z,14Z)-OH(20)/16:0); PC(20:4(5Z,8Z,11Z,14Z)-OH(20)/16:1(9Z)); PC(20:4(5Z,8Z,11Z,14Z)-OH(20)/17:0); PC(20:4(5Z,8Z,11Z,14Z)-OH(20)/18:0); PC(20:4(5Z,8Z,11Z,14Z)-OH(20)/18:1(11Z)); PC(20:4(5Z,8Z,11Z,14Z)-OH(20)/18:1(9Z)); PC(20:4(5Z,8Z,11Z,14Z)-OH(20)/18:2(9Z,12Z)); PC(20:4(5Z,8Z,11Z,14Z)-OH(20)/18:3(6Z,9Z,12Z)); PC(20:4(5Z,8Z,11Z,14Z)-OH(20)/18:3(9Z,12Z,15Z)); PC(20:4(5Z,8Z,11Z,14Z)-OH(20)/18:4(6Z,9Z,12Z,15Z)); PC(20:4(5Z,8Z,11Z,14Z)-OH(20)/20:0); PC(20:4(5Z,8Z,11Z,14Z)-OH(20)/20:1(11Z)); PC(20:4(5Z,8Z,11Z,14Z)-OH(20)/20:2(11Z,14Z)); PC(20:4(5Z,8Z,11Z,14Z)-OH(20)/20:3(5Z,8Z,11Z)); PC(20:4(5Z,8Z,11Z,14Z)-OH(20)/20:3(8Z,11Z,14Z)); PC(20:4(5Z,8Z,11Z,14Z)-OH(20)/20:4(5Z,8Z,11Z,14Z)); PC(20:4(5Z,8Z,11Z,14Z)-OH(20)/20:4(8Z,11Z,14Z,17Z)); PC(20:4(5Z,8Z,11Z,14Z)-OH(20)/20:5(5Z,8Z,11Z,14Z,17Z)); PC(20:4(5Z,8Z,11Z,14Z)-OH(20)/22:0); PC(20:4(5Z,8Z,11Z,14Z)-OH(20)/22:1(13Z)); PC(20:4(5Z,8Z,11Z,14Z)-OH(20)/22:2(13Z,16Z)); PC(20:4(5Z,8Z,11Z,14Z)-OH(20)/22:3(10Z,13Z,16Z)); PC(20:4(5Z,8Z,11Z,14Z)-OH(20)/22:4(7Z,10Z,13Z,16Z)); PC(20:4(5Z,8Z,11Z,14Z)-OH(20)/22:5(4Z,7Z,10Z,13Z,16Z)); PC(20:4(5Z,8Z,11Z,14Z)-OH(20)/22:5(7Z,10Z,13Z,16Z,19Z)); PC(20:4(5Z,8Z,11Z,14Z)-OH(20)/22:6(4Z,7Z,10Z,13Z,16Z,19Z)); PC(20:4(5Z,8Z,11Z,14Z)-OH(20)/24:0); PC(20:4(5Z,8Z,11Z,14Z)-OH(20)/24:1(15Z)); PC(20:4(5Z,8Z,11Z,14Z)-OH(20)/2:0); PC(20:4(5Z,8Z,11Z,14Z)-OH(20)/DiMe(11,3)); PC(20:4(5Z,8Z,11Z,14Z)-OH(20)/DiMe(11,5)); PC(20:4(5Z,8Z,11Z,14Z)-OH(20)/DiMe(13,5)); PC(20:4(5Z,8Z,11Z,14Z)-OH(20)/DiMe(9,3)); PC(20:4(5Z,8Z,11Z,14Z)-OH(20)/DiMe(9,5)); PC(20:4(5Z,8Z,11Z,14Z)-OH(20)/P-16:0); PC(20:4(5Z,8Z,11Z,14Z)-OH(20)/P-18:0); PC(20:4(5Z,8Z,11Z,14Z)-OH(20)/P-18:1(11Z)); PC(20:4(5Z,8Z,11Z,14Z)-OH(20)/P-18:1(9Z)); PC(20:4(5Z,8Z,11Z,14Z)/18:1(12Z)-2OH(9,10)); PC(20:4(5Z,8Z,11Z,14Z)/18:1(12Z)-O(9S,10R)); PC(20:4(5Z,8Z,11Z,14Z)/18:1(9Z)-O(12,13)); PC(20:4(5Z,8Z,11Z,14Z)/18:2(10E,12Z)+=O(9)); PC(20:4(5Z,8Z,11Z,14Z)/18:2(9Z,11E)+=O(13)); PC(20:4(5Z,8Z,11Z,14Z)/18:3(10,12,15)-OH(9)); PC(20:4(5Z,8Z,11Z,14Z)/18:3(9,11,15)-OH(13)); PC(20:4(5Z,8Z,11Z,14Z)/20:3(5Z,11Z,14Z)-O(8,9)); PC(20:4(5Z,8Z,11Z,14Z)/20:3(5Z,8Z,11Z)-O(14R,15S)); PC(20:4(5Z,8Z,11Z,14Z)/20:3(5Z,8Z,14Z)-O(11S,12R)); PC(20:4(5Z,8Z,11Z,14Z)/20:3(6,8,11)-OH(5)); PC(20:4(5Z,8Z,11Z,14Z)/20:3(8Z,11Z,14Z)-2OH(5,6)); PC(20:4(5Z,8Z,11Z,14Z)/20:3(8Z,11Z,14Z)-O(5,6)); PC(20:4(5Z,8Z,11Z,14Z)/20:4(5E,8Z,12Z,14Z)-OH(11R)); PC(20:4(5Z,8Z,11Z,14Z)/20:4(5Z,7E,11Z,14Z)-OH(9)); PC(20:4(5Z,8Z,11Z,14Z)/20:4(5Z,8Z,10E,14Z)-OH(12S)); PC(20:4(5Z,8Z,11Z,14Z)/20:4(5Z,8Z,11Z,13E)+=O(15)); PC(20:4(5Z,8Z,11Z,14Z)/20:4(5Z,8Z,11Z,13E)-OH(15S)); PC(20:4(5Z,8Z,11Z,14Z)/20:4(5Z,8Z,11Z,14Z)-OH(16R)); PC(20:4(5Z,8Z,11Z,14Z)/20:4(5Z,8Z,11Z,14Z)-OH(17)); PC(20:4(5Z,8Z,11Z,14Z)/20:4(5Z,8Z,11Z,14Z)-OH(18R)); PC(20:4(5Z,8Z,11Z,14Z)/20:4(5Z,8Z,11Z,14Z)-OH(19S)); PC(20:4(5Z,8Z,11Z,14Z)/20:4(5Z,8Z,11Z,14Z)-OH(20)); PC(20:4(5Z,8Z,11Z,14Z)/20:4(6E,8Z,11Z,13E)-2OH(5S,15S)); PC(20:4(5Z,8Z,11Z,14Z)/20:4(6E,8Z,11Z,14Z)+=O(5)); PC(20:4(5Z,8Z,11Z,14Z)/20:4(6E,8Z,11Z,14Z)-OH(5S)); PC(20:4(5Z,8Z,11Z,14Z)/20:4(6Z,8E,10E,14Z)-2OH(5S,12R)); PC(20:4(5Z,8Z,11Z,14Z)/20:4(7E,9E,11Z,13E)-3OH(5S,6R,15S)); PC(20:4(5Z,8Z,11Z,14Z)/20:4(8Z,11Z,14Z,17Z)-2OH(5S,6R)); PC(20:4(5Z,8Z,11Z,14Z)/20:5(5Z,8Z,10E,14Z,17Z)-OH(12)); PC(20:4(5Z,8Z,11Z,14Z)/20:5(5Z,8Z,11Z,14Z,16E)-OH(18)); PC(20:4(5Z,8Z,11Z,14Z)/20:5(5Z,8Z,11Z,14Z,16E)-OH(18R)); PC(20:4(5Z,8Z,11Z,14Z)/20:5(6E,8Z,11Z,14Z,17Z)-OH(5)); PC(20:4(5Z,8Z,11Z,14Z)/20:5(7Z,9Z,11E,13E,17Z)-3OH(5,6,15)); PC(20:4(5Z,8Z,11Z,14Z)/22:5(4Z,7Z,10Z,13Z,19Z)-O(16,17)); PC(20:4(5Z,8Z,11Z,14Z)/22:6(4Z,7Z,10Z,12E,16Z,19Z)-OH(14)); PC(20:4(5Z,8Z,11Z,14Z)/22:6(4Z,7Z,10Z,13E,15E,19Z)-OH(17)); PC(20:4(5Z,8Z,11Z,14Z)/22:6(4Z,7Z,11E,13Z,15E,19Z)-2OH(10S,17)); PC(20:4(5Z,8Z,11Z,14Z)/22:6(4Z,8Z,10Z,13Z,16Z,19Z)-OH(7)); PC(20:4(5Z,8Z,11Z,14Z)/22:6(5Z,7Z,10Z,13Z,16Z,19Z)-OH(4)); PC(20:4(5Z,8Z,11Z,14Z)/22:6(5Z,8E,10Z,13Z,15E,19Z)-2OH(7S, 17S)); PC(20:4(5Z,8Z,11Z,14Z)/5-iso PGF2VI); PC(20:4(5Z,8Z,11Z,14Z)/6 keto-PGF1alpha); PC(20:4(5Z,8Z,11Z,14Z)/LTE4); PC(20:4(5Z,8Z,11Z,14Z)/PGD1); PC(20:4(5Z,8Z,11Z,14Z)/PGD2); PC(20:4(5Z,8Z,11Z,14Z)/PGE1); PC(20:4(5Z,8Z,11Z,14Z)/PGE2); PC(20:4(5Z,8Z,11Z,14Z)/PGF1alpha); PC(20:4(5Z,8Z,11Z,14Z)/PGF2alpha); PC(20:4(5Z,8Z,11Z,14Z)/PGJ2); PC(20:4(5Z,8Z,11Z,14Z)/TXB2); PC(20:4(6E,8Z,11Z,13E)-2OH(5S,15S)/14:0); PC(20:4(6E,8Z,11Z,13E)-2OH(5S,15S)/14:1(9Z)); PC(20:4(6E,8Z,11Z,13E)-2OH(5S,15S)/15:0); PC(20:4(6E,8Z,11Z,13E)-2OH(5S,15S)/16:0); PC(20:4(6E,8Z,11Z,13E)-2OH(5S,15S)/16:1(9Z)); PC(20:4(6E,8Z,11Z,13E)-2OH(5S,15S)/17:0); PC(20:4(6E,8Z,11Z,13E)-2OH(5S,15S)/18:0); PC(20:4(6E,8Z,11Z,13E)-2OH(5S,15S)/18:1(11Z)); PC(20:4(6E,8Z,11Z,13E)-2OH(5S,15S)/18:1(9Z)); PC(20:4(6E,8Z,11Z,13E)-2OH(5S,15S)/18:2(9Z,12Z)); PC(20:4(6E,8Z,11Z,13E)-2OH(5S,15S)/18:3(6Z,9Z,12Z)); PC(20:4(6E,8Z,11Z,13E)-2OH(5S,15S)/18:3(9Z,12Z,15Z)); PC(20:4(6E,8Z,11Z,13E)-2OH(5S,15S)/18:4(6Z,9Z,12Z,15Z)); PC(20:4(6E,8Z,11Z,13E)-2OH(5S,15S)/20:0); PC(20:4(6E,8Z,11Z,13E)-2OH(5S,15S)/20:1(11Z)); PC(20:4(6E,8Z,11Z,13E)-2OH(5S,15S)/20:2(11Z,14Z)); PC(20:4(6E,8Z,11Z,13E)-2OH(5S,15S)/20:3(5Z,8Z,11Z)); PC(20:4(6E,8Z,11Z,13E)-2OH(5S,15S)/20:3(8Z,11Z,14Z)); PC(20:4(6E,8Z,11Z,13E)-2OH(5S,15S)/20:4(5Z,8Z,11Z,14Z)); PC(20:4(6E,8Z,11Z,13E)-2OH(5S,15S)/20:4(8Z,11Z,14Z,17Z)); PC(20:4(6E,8Z,11Z,13E)-2OH(5S,15S)/20:5(5Z,8Z,11Z,14Z,17Z)); PC(20:4(6E,8Z,11Z,13E)-2OH(5S,15S)/22:0); PC(20:4(6E,8Z,11Z,13E)-2OH(5S,15S)/22:1(13Z)); PC(20:4(6E,8Z,11Z,13E)-2OH(5S,15S)/22:2(13Z,16Z)); PC(20:4(6E,8Z,11Z,13E)-2OH(5S,15S)/22:3(10Z,13Z,16Z)); PC(20:4(6E,8Z,11Z,13E)-2OH(5S,15S)/22:4(7Z,10Z,13Z,16Z)); PC(20:4(6E,8Z,11Z,13E)-2OH(5S,15S)/22:5(4Z,7Z,10Z,13Z,16Z)); PC(20:4(6E,8Z,11Z,13E)-2OH(5S,15S)/22:5(7Z,10Z,13Z,16Z,19Z)); PC(20:4(6E,8Z,11Z,13E)-2OH(5S,15S)/22:6(4Z,7Z,10Z,13Z,16Z,19Z)); PC(20:4(6E,8Z,11Z,13E)-2OH(5S,15S)/24:0); PC(20:4(6E,8Z,11Z,13E)-2OH(5S,15S)/24:1(15Z)); PC(20:4(6E,8Z,11Z,13E)-2OH(5S,15S)/2:0); PC(20:4(6E,8Z,11Z,13E)-2OH(5S,15S)/DiMe(11,3)); PC(20:4(6E,8Z,11Z,13E)-2OH(5S,15S)/DiMe(11,5)); PC(20:4(6E,8Z,11Z,13E)-2OH(5S,15S)/DiMe(13,5)); PC(20:4(6E,8Z,11Z,13E)-2OH(5S,15S)/DiMe(9,3)); PC(20:4(6E,8Z,11Z,13E)-2OH(5S,15S)/DiMe(9,5)); PC(20:4(6E,8Z,11Z,13E)-2OH(5S,15S)/P-16:0); PC(20:4(6E,8Z,11Z,13E)-2OH(5S,15S)/P-18:0); PC(20:4(6E,8Z,11Z,13E)-2OH(5S,15S)/P-18:1(11Z)); PC(20:4(6E,8Z,11Z,13E)-2OH(5S,15S)/P-18:1(9Z)); PC(20:4(6E,8Z,11Z,14Z)+=O(5)/14:0); PC(20:4(6E,8Z,11Z,14Z)+=O(5)/14:1(9Z)); PC(20:4(6E,8Z,11Z,14Z)+=O(5)/15:0); PC(20:4(6E,8Z,11Z,14Z)+=O(5)/16:0); PC(20:4(6E,8Z,11Z,14Z)+=O(5)/16:1(9Z)); PC(20:4(6E,8Z,11Z,14Z)+=O(5)/17:0); PC(20:4(6E,8Z,11Z,14Z)+=O(5)/18:0); PC(20:4(6E,8Z,11Z,14Z)+=O(5)/18:1(11Z)); PC(20:4(6E,8Z,11Z,14Z)+=O(5)/18:1(9Z)); PC(20:4(6E,8Z,11Z,14Z)+=O(5)/18:2(9Z,12Z)); PC(20:4(6E,8Z,11Z,14Z)+=O(5)/18:3(6Z,9Z,12Z)); PC(20:4(6E,8Z,11Z,14Z)+=O(5)/18:3(9Z,12Z,15Z)); PC(20:4(6E,8Z,11Z,14Z)+=O(5)/18:4(6Z,9Z,12Z,15Z)); PC(20:4(6E,8Z,11Z,14Z)+=O(5)/20:0); PC(20:4(6E,8Z,11Z,14Z)+=O(5)/20:1(11Z)); PC(20:4(6E,8Z,11Z,14Z)+=O(5)/20:2(11Z,14Z)); PC(20:4(6E,8Z,11Z,14Z)+=O(5)/20:3(5Z,8Z,11Z)); PC(20:4(6E,8Z,11Z,14Z)+=O(5)/20:3(8Z,11Z,14Z)); PC(20:4(6E,8Z,11Z,14Z)+=O(5)/20:4(5Z,8Z,11Z,14Z)); PC(20:4(6E,8Z,11Z,14Z)+=O(5)/20:4(8Z,11Z,14Z,17Z)); PC(20:4(6E,8Z,11Z,14Z)+=O(5)/20:5(5Z,8Z,11Z,14Z,17Z)); PC(20:4(6E,8Z,11Z,14Z)+=O(5)/22:0); PC(20:4(6E,8Z,11Z,14Z)+=O(5)/22:1(13Z)); PC(20:4(6E,8Z,11Z,14Z)+=O(5)/22:2(13Z,16Z)); PC(20:4(6E,8Z,11Z,14Z)+=O(5)/22:3(10Z,13Z,16Z)); PC(20:4(6E,8Z,11Z,14Z)+=O(5)/22:4(7Z,10Z,13Z,16Z)); PC(20:4(6E,8Z,11Z,14Z)+=O(5)/22:5(4Z,7Z,10Z,13Z,16Z)); PC(20:4(6E,8Z,11Z,14Z)+=O(5)/22:5(7Z,10Z,13Z,16Z,19Z)); PC(20:4(6E,8Z,11Z,14Z)+=O(5)/22:6(4Z,7Z,10Z,13Z,16Z,19Z)); PC(20:4(6E,8Z,11Z,14Z)+=O(5)/24:0); PC(20:4(6E,8Z,11Z,14Z)+=O(5)/24:1(15Z)); PC(20:4(6E,8Z,11Z,14Z)+=O(5)/2:0); PC(20:4(6E,8Z,11Z,14Z)+=O(5)/DiMe(11,3)); PC(20:4(6E,8Z,11Z,14Z)+=O(5)/DiMe(11,5)); PC(20:4(6E,8Z,11Z,14Z)+=O(5)/DiMe(13,5)); PC(20:4(6E,8Z,11Z,14Z)+=O(5)/DiMe(9,3)); PC(20:4(6E,8Z,11Z,14Z)+=O(5)/DiMe(9,5)); PC(20:4(6E,8Z,11Z,14Z)+=O(5)/P-16:0); PC(20:4(6E,8Z,11Z,14Z)+=O(5)/P-18:0); PC(20:4(6E,8Z,11Z,14Z)+=O(5)/P-18:1(11Z)); PC(20:4(6E,8Z,11Z,14Z)+=O(5)/P-18:1(9Z)); PC(20:4(6E,8Z,11Z,14Z)-OH(5S)/14:0); PC(20:4(6E,8Z,11Z,14Z)-OH(5S)/14:1(9Z)); PC(20:4(6E,8Z,11Z,14Z)-OH(5S)/15:0); PC(20:4(6E,8Z,11Z,14Z)-OH(5S)/16:0); PC(20:4(6E,8Z,11Z,14Z)-OH(5S)/16:1(9Z)); PC(20:4(6E,8Z,11Z,14Z)-OH(5S)/17:0); PC(20:4(6E,8Z,11Z,14Z)-OH(5S)/18:0); PC(20:4(6E,8Z,11Z,14Z)-OH(5S)/18:1(11Z)); PC(20:4(6E,8Z,11Z,14Z)-OH(5S)/18:1(9Z)); PC(20:4(6E,8Z,11Z,14Z)-OH(5S)/18:2(9Z,12Z)); PC(20:4(6E,8Z,11Z,14Z)-OH(5S)/18:3(6Z,9Z,12Z)); PC(20:4(6E,8Z,11Z,14Z)-OH(5S)/18:3(9Z,12Z,15Z)); PC(20:4(6E,8Z,11Z,14Z)-OH(5S)/18:4(6Z,9Z,12Z,15Z)); PC(20:4(6E,8Z,11Z,14Z)-OH(5S)/20:0); PC(20:4(6E,8Z,11Z,14Z)-OH(5S)/20:1(11Z)); PC(20:4(6E,8Z,11Z,14Z)-OH(5S)/20:2(11Z,14Z)); PC(20:4(6E,8Z,11Z,14Z)-OH(5S)/20:3(5Z,8Z,11Z)); PC(20:4(6E,8Z,11Z,14Z)-OH(5S)/20:3(8Z,11Z,14Z)); PC(20:4(6E,8Z,11Z,14Z)-OH(5S)/20:4(5Z,8Z,11Z,14Z)); PC(20:4(6E,8Z,11Z,14Z)-OH(5S)/20:4(8Z,11Z,14Z,17Z)); PC(20:4(6E,8Z,11Z,14Z)-OH(5S)/20:5(5Z,8Z,11Z,14Z,17Z)); PC(20:4(6E,8Z,11Z,14Z)-OH(5S)/22:0); PC(20:4(6E,8Z,11Z,14Z)-OH(5S)/22:1(13Z)); PC(20:4(6E,8Z,11Z,14Z)-OH(5S)/22:2(13Z,16Z)); PC(20:4(6E,8Z,11Z,14Z)-OH(5S)/22:3(10Z,13Z,16Z)); PC(20:4(6E,8Z,11Z,14Z)-OH(5S)/22:4(7Z,10Z,13Z,16Z)); PC(20:4(6E,8Z,11Z,14Z)-OH(5S)/22:5(4Z,7Z,10Z,13Z,16Z)); PC(20:4(6E,8Z,11Z,14Z)-OH(5S)/22:5(7Z,10Z,13Z,16Z,19Z)); PC(20:4(6E,8Z,11Z,14Z)-OH(5S)/22:6(4Z,7Z,10Z,13Z,16Z,19Z)); PC(20:4(6E,8Z,11Z,14Z)-OH(5S)/24:0); PC(20:4(6E,8Z,11Z,14Z)-OH(5S)/24:1(15Z)); PC(20:4(6E,8Z,11Z,14Z)-OH(5S)/2:0); PC(20:4(6E,8Z,11Z,14Z)-OH(5S)/DiMe(11,3)); PC(20:4(6E,8Z,11Z,14Z)-OH(5S)/DiMe(11,5)); PC(20:4(6E,8Z,11Z,14Z)-OH(5S)/DiMe(13,5)); PC(20:4(6E,8Z,11Z,14Z)-OH(5S)/DiMe(9,3)); PC(20:4(6E,8Z,11Z,14Z)-OH(5S)/DiMe(9,5)); PC(20:4(6E,8Z,11Z,14Z)-OH(5S)/P-16:0); PC(20:4(6E,8Z,11Z,14Z)-OH(5S)/P-18:0); PC(20:4(6E,8Z,11Z,14Z)-OH(5S)/P-18:1(11Z)); PC(20:4(6E,8Z,11Z,14Z)-OH(5S)/P-18:1(9Z)); PC(20:4(6Z,8E,10E,14Z)-2OH(5S,12R)/14:0); PC(20:4(6Z,8E,10E,14Z)-2OH(5S,12R)/14:1(9Z)); PC(20:4(6Z,8E,10E,14Z)-2OH(5S,12R)/15:0); PC(20:4(6Z,8E,10E,14Z)-2OH(5S,12R)/16:0); PC(20:4(6Z,8E,10E,14Z)-2OH(5S,12R)/16:1(9Z)); PC(20:4(6Z,8E,10E,14Z)-2OH(5S,12R)/17:0); PC(20:4(6Z,8E,10E,14Z)-2OH(5S,12R)/18:0); PC(20:4(6Z,8E,10E,14Z)-2OH(5S,12R)/18:1(11Z)); PC(20:4(6Z,8E,10E,14Z)-2OH(5S,12R)/18:1(9Z)); PC(20:4(6Z,8E,10E,14Z)-2OH(5S,12R)/18:2(9Z,12Z)); PC(20:4(6Z,8E,10E,14Z)-2OH(5S,12R)/18:3(6Z,9Z,12Z)); PC(20:4(6Z,8E,10E,14Z)-2OH(5S,12R)/18:3(9Z,12Z,15Z)); PC(20:4(6Z,8E,10E,14Z)-2OH(5S,12R)/18:4(6Z,9Z,12Z,15Z)); PC(20:4(6Z,8E,10E,14Z)-2OH(5S,12R)/20:0); PC(20:4(6Z,8E,10E,14Z)-2OH(5S,12R)/20:1(11Z)); PC(20:4(6Z,8E,10E,14Z)-2OH(5S,12R)/20:2(11Z,14Z)); PC(20:4(6Z,8E,10E,14Z)-2OH(5S,12R)/20:3(5Z,8Z,11Z)); PC(20:4(6Z,8E,10E,14Z)-2OH(5S,12R)/20:3(8Z,11Z,14Z)); PC(20:4(6Z,8E,10E,14Z)-2OH(5S,12R)/20:4(5Z,8Z,11Z,14Z)); PC(20:4(6Z,8E,10E,14Z)-2OH(5S,12R)/20:4(8Z,11Z,14Z,17Z)); PC(20:4(6Z,8E,10E,14Z)-2OH(5S,12R)/20:5(5Z,8Z,11Z,14Z,17Z)); PC(20:4(6Z,8E,10E,14Z)-2OH(5S,12R)/22:0)